One subsystem of akk_GCF_026072915.1 (Zhangjyfree/fast-mic-manuscript), a genome-scale metabolic model of an organism or community that the file does not name: 5 reactions and 2 genes.

- D-glucose-6-phosphate <-> D-fructose-6-phosphate in the cytosol. D-glucose-6-phosphate aldose-ketose-isomerase (EC 5.3.1.9), encoded by NZ_AP025943_1_2402. KEGG R00771; MetaNetX MNXR106678.
- beta-D-Glucose 6-phosphate <-> D-fructose-6-phosphate in the cytosol. beta-D-Glucose 6-phosphate ketol-isomerase (EC 5.3.1.9), encoded by NZ_AP025943_1_2402.
- H2O + Sucrose -> D-Glucose + D-Fructose in the cytosol. sucrose glucohydrolase (EC 3.2.1.20), encoded by NZ_AP025943_1_2244. KEGG R00801, R06087; MetaNetX MNXR104638.
- D-glucose-6-phosphate <-> beta-D-Glucose 6-phosphate in the cytosol. alpha-D-Glucose 6-phosphate ketol-isomerase (EC 5.3.1.9), encoded by NZ_AP025943_1_2402.
- 6-O-phosphonato-alpha-D-glucopyranose <-> 6-O-phosphonato-beta-D-fructofuranose in the cytosol. alpha-D-Glucose 6-phosphate ketol-isomerase (EC 5.3.1.9), encoded by NZ_AP025943_1_2402.

Genes: NZ_AP025943_1_2402, NZ_AP025943_1_2244

Subsystem: sucrose degradation III (sucrose invertase)